Pyruvate metabolism in Bifidobacterium longum subsp longum 35B
Subsystem of AGORA2 Bifidobacterium longum subsp longum 35B, a genome-scale metabolic model of Bifidobacterium longum subsp longum 35B, version 2.01. It holds 16 reactions and 25 genes.

1. aldehyde dehydrogenase (aminoacetaldehyde, nad[c]), EC 1.2.1.3
   Aminoacetaldehyde + H2O + NAD+ <=> Glycine + 2 H+ + NADH  (cytosol)
   Genes: WP_007057656.1 or HMPREF1314_RS01760

2. acetaldehyde dehydrogenase (acetylating), EC 1.2.1.10
   Acetaldehyde + CoA + NAD+ <=> Acetyl-CoA + H+ + NADH  (cytosol)
   Genes: HMPREF1314_RS04765

3. Acetyl-CoA:carbon-dioxide ligase (ADP-forming), EC 6.4.1.2
   Acetyl-CoA + Carboxybiotin-carboxyl-carrier protein => Holocarboxylase (biotin covalent bound to Lys residue of apoC) + Malonyl-CoA  (cytosol)
   Genes: HMPREF1314_RS09570 and HMPREF1314_RS09570

4. phosphotransacetylase, EC 2.3.1.8
   Acetyl-CoA + phosphate <=> Acetyl phosphate + CoA  (cytosol)
   Genes: WP_007052029.1 or HMPREF1314_RS02600

5. acetate kinase, EC 2.7.2.1
   Acetate + ATP <=> Acetyl phosphate + ADP  (cytosol)
   Genes: HMPREF1314_RS02605 or WP_007052028.1

6. acylphosphatase (2), EC 3.6.1.7
   Acetyl phosphate + H2O => Acetate + H+ + phosphate  (cytosol)
   Genes: HMPREF1314_RS0110835

7. (R)-Acetoin racemase
   (R)-Acetoin <=> (S)-Acetoin  (cytosol)
   Genes: HMPREF1314_RS06525 or WP_007052285.1

8. (S)-alpha-hydroxyglutarate dehydrogenase
   NAD+ + (S)-2-Hydroxyglutarate <=> 2-Oxoglutarate + H+ + NADH  (cytosol)
   Genes: HMPREF1314_RS04725

9. alcohol dehydrogenase (glycerol), EC 1.1.1.1
   D-Glyceraldehyde + H+ + NADH <=> Glycerol + NAD+  (cytosol)
   Genes: WP_007052607.1 or HMPREF1314_RS04765 or WP_007057609.1 or HMPREF1314_RS02185

10. alcohol dehydrogenase (butanol), EC 1.1.1.-
   butanol + NAD+ <=> Butanal + H+ + NADH  (cytosol)
   Genes: unknown gene and HMPREF1314_RS05695

11. Lactaldehyde reductase (glycolaldehyde)
   glycolaldehyde + H+ + NADH <=> 1,2-Ethanediol + NAD+  (cytosol)
   Genes: HMPREF1314_RS08885 or WP_007056737.1

12. L-Lactate dehydrogenase, irreversible
   2 Ferricytochrome c + L-lactate => 2 Ferrocytochrome C + 2 H+ + Pyruvate  (cytosol)
   Genes: HMPREF1314_RS00460 or HMPREF1314_RS08325 or WP_007052533.1

13. pyruvate formate lyase, EC 2.3.1.54
   CoA + Pyruvate => Acetyl-CoA + Formate  (cytosol)
   Genes: HMPREF1314_RS06790 or HMPREF1314_RS06785

14. L-Lactate dehydrogenase (ubiquinone), EC 1.1.2.3
   L-lactate + Ubiquinone-8 => Pyruvate + Ubiquinol-8  (cytosol)
   Genes: HMPREF1314_RS00460 or HMPREF1314_RS08325 or WP_007052533.1

15. L-Lactate dehydrogenase (menaquinone), EC 1.1.2.3
   L-lactate + Menaquinone 8 => Menaquinol 8 + Pyruvate  (cytosol)
   Genes: WP_007052533.1 or HMPREF1314_RS00460 or HMPREF1314_RS08325

16. phosphoenolpyruvate carboxylase, reversible, EC 4.1.1.31
   H+ + Oxaloacetate + phosphate <=> CO2 + H2O + Phosphoenolpyruvate  (cytosol)
   Genes: WP_007056839.1 or HMPREF1314_RS08075

Genes: WP_007057656.1, HMPREF1314_RS01760, HMPREF1314_RS04765, HMPREF1314_RS09570, HMPREF1314_RS02605, WP_007052028.1, HMPREF1314_RS06525, WP_007052285.1, HMPREF1314_RS0110835, HMPREF1314_RS04725, WP_007052607.1, WP_007057609.1, HMPREF1314_RS02185, HMPREF1314_RS05695, HMPREF1314_RS08885, WP_007056737.1, HMPREF1314_RS00460, HMPREF1314_RS08325, WP_007052533.1, HMPREF1314_RS06790, HMPREF1314_RS06785, WP_007056839.1, HMPREF1314_RS08075, WP_007052029.1, HMPREF1314_RS02600